A KEGG organism pathway
Organism: Luidia clathrata (European starfish) (Eukaryotes > Animals > other Deuterostomes > Echinoderms)
Genes are placed on KEGG's reference pathway by orthology. The organism may not use every step.

Reaction sequence 1:
Step 1: beta-D-Glucose 6-phosphate => D-Glucono-1,5-lactone 6-phosphate. beta-D-Glucose 6-phosphate + NADP+ <=> D-Glucono-1,5-lactone 6-phosphate + NADPH + H+ (R02736, EC 1.1.1.363, 1.1.1.49). Catalysed by glucose-6-phosphate 1-dehydrogenase: 117306756; hexose-6-phosphate dehydrogenase: 117299697. Alternatively: beta-D-Glucose 6-phosphate + NAD+ <=> D-Glucono-1,5-lactone 6-phosphate + NADH + H+ (R10907, EC 1.1.1.363). Catalysed by glucose-6-phosphate 1-dehydrogenase: 117306756.
Step 2: D-Glucono-1,5-lactone 6-phosphate => 6-Phospho-D-gluconate. D-Glucono-1,5-lactone 6-phosphate + H2O <=> 6-Phospho-D-gluconate (R02035, EC 3.1.1.31). Catalysed by 6-phosphogluconolactonase: 117289390; hexose-6-phosphate dehydrogenase: 117299697.
Step 3: 6-Phospho-D-gluconate => D-Ribulose 5-phosphate. 6-Phospho-D-gluconate + NADP+ <=> D-Ribulose 5-phosphate + CO2 + NADPH + H+ (R01528, EC 1.1.1.44). Catalysed by 6-phosphogluconate dehydrogenase: 117302145. Alternatively: 6-Phospho-D-gluconate + NAD+ <=> D-Ribulose 5-phosphate + CO2 + NADH + H+ (R10221, EC 1.1.1.343). Catalysed by 6-phosphogluconate dehydrogenase: 117302145.
Step 4: D-Ribulose 5-phosphate <=> D-Xylulose 5-phosphate (R01529, EC 5.1.3.1). Catalysed by ribulose-phosphate 3-epimerase: 117288183.
Step 5: From the product of step 3: D-Ribulose 5-phosphate <=> D-Ribose 5-phosphate. D-Ribose 5-phosphate <=> D-Ribulose 5-phosphate (R01056, EC 5.3.1.6). Catalysed by ribose 5-phosphate isomerase A: 117295110.
Step 6: D-Ribose 5-phosphate + D-Xylulose 5-phosphate <=> Sedoheptulose 7-phosphate + D-Glyceraldehyde 3-phosphate. Sedoheptulose 7-phosphate + D-Glyceraldehyde 3-phosphate <=> D-Ribose 5-phosphate + D-Xylulose 5-phosphate (R01641, EC 2.2.1.1). Catalysed by transketolase: 117306822.
Step 7: Sedoheptulose 7-phosphate + D-Glyceraldehyde 3-phosphate <=> D-Erythrose 4-phosphate + D-Fructose 6-phosphate (R08575, EC 2.2.1.2). Catalysed by transaldolase: 117291245.
Step 8: D-Erythrose 4-phosphate + D-Xylulose 5-phosphate <=> D-Fructose 6-phosphate + D-Glyceraldehyde 3-phosphate. D-Fructose 6-phosphate + D-Glyceraldehyde 3-phosphate <=> D-Erythrose 4-phosphate + D-Xylulose 5-phosphate (R01067, EC 2.2.1.1). Catalysed by transketolase: 117306822.
Step 9: D-Fructose 6-phosphate <=> alpha-D-Glucose 6-phosphate. alpha-D-Glucose 6-phosphate <=> D-Fructose 6-phosphate (R13199, EC 5.3.1.9). Catalysed by glucose-6-phosphate isomerase: 117289648.
Step 10: alpha-D-Glucose 6-phosphate <=> beta-D-Glucose 6-phosphate (R02739, EC 5.3.1.9). Catalysed by glucose-6-phosphate isomerase: 117289648.

Reaction sequence 2:
Step 1: alpha-D-Glucose => alpha-D-Glucose 6-phosphate. ATP + alpha-D-Glucose <=> ADP + alpha-D-Glucose 6-phosphate (R01786, EC 2.7.1.1). Catalysed by hexokinase: 117294321, 117294867, 117295145. Alternatively: alpha-D-Glucose + ADP <=> alpha-D-Glucose 6-phosphate + AMP (R09085, EC 2.7.1.147). Catalysed by ADP-dependent glucokinase: 117289816, 117295555.
Step 2: alpha-D-Glucose 6-phosphate <=> D-Fructose 6-phosphate. Reaction R13199 (117289648), as in step 9 of reaction sequence 1.
Step 3: D-Fructose 6-phosphate => D-Fructose 1,6-bisphosphate. ATP + D-Fructose 6-phosphate <=> ADP + D-Fructose 1,6-bisphosphate (R00756, EC 2.7.1.11). Catalysed by 6-phosphofructokinase 1: 117301152.
Step 4: D-Fructose 1,6-bisphosphate <=> Glycerone phosphate + D-Glyceraldehyde 3-phosphate (R01068, EC 4.1.2.13). Catalysed by fructose-bisphosphate aldolase, class I: 117289981.
Step 5: Glycerone phosphate <=> D-Glyceraldehyde 3-phosphate. D-Glyceraldehyde 3-phosphate <=> Glycerone phosphate (R01015, EC 5.3.1.1). Catalysed by triosephosphate isomerase (TIM): 117302442.
Step 6: D-Glyceraldehyde 3-phosphate <=> 3-Phospho-D-glyceroyl phosphate. D-Glyceraldehyde 3-phosphate + Orthophosphate + NAD+ <=> 3-Phospho-D-glyceroyl phosphate + NADH + H+ (R01061, EC 1.2.1.12). Catalysed by glyceraldehyde 3-phosphate dehydrogenase (phosphorylating): 117302277.
Step 7: 3-Phospho-D-glyceroyl phosphate <=> 3-Phospho-D-glycerate. ATP + 3-Phospho-D-glycerate <=> ADP + 3-Phospho-D-glyceroyl phosphate (R01512, EC 2.7.2.3). Catalysed by phosphoglycerate kinase: 117305547.
Step 8: 3-Phospho-D-glycerate <=> 2-Phospho-D-glycerate. 2-Phospho-D-glycerate <=> 3-Phospho-D-glycerate (R01518, EC 5.4.2.12). Catalysed by 2,3-bisphosphoglycerate-independent phosphoglycerate mutase: 117295104.
Step 9: 2-Phospho-D-glycerate <=> Phosphoenolpyruvate. 2-Phospho-D-glycerate <=> Phosphoenolpyruvate + H2O (R00658, EC 4.2.1.11). Catalysed by enolase 1/2/3: 117302199; enolase 4: 117294393.
Step 10: Phosphoenolpyruvate => Pyruvate. ATP + Pyruvate <=> ADP + Phosphoenolpyruvate (R00200, EC 2.7.1.40). Catalysed by pyruvate kinase: 117287788.

Reaction sequence 3:
Step 1: Acetyl-CoA + Oxaloacetate <=> Citrate. Citrate + CoA <=> Acetyl-CoA + H2O + Oxaloacetate (R00351, EC 2.3.3.1). Catalysed by citrate synthase: 117299892.
Step 2: Citrate => Isocitrate. Citrate <=> cis-Aconitate + H2O (R01325, EC 4.2.1.3). Catalysed by aconitate hydratase: 117287873, 117292311. Then: Isocitrate <=> cis-Aconitate + H2O (R01900, EC 4.2.1.3). Catalysed by aconitate hydratase: 117287873, 117292311. Alternatively: Citrate <=> Isocitrate (R01324, EC 4.2.1.3). Catalysed by aconitate hydratase: 117287873, 117292311.
Step 3: Isocitrate => 2-Oxoglutarate. Isocitrate + NADP+ <=> Oxalosuccinate + NADPH + H+ (R01899, EC 1.1.1.42). Catalysed by isocitrate dehydrogenase: 117287804, 117299421. Then: Oxalosuccinate <=> 2-Oxoglutarate + CO2 (R00268, EC 1.1.1.42). Catalysed by isocitrate dehydrogenase: 117287804, 117299421. Alternatively: Isocitrate + NADP+ <=> 2-Oxoglutarate + CO2 + NADPH + H+ (R00267, EC 1.1.1.42). Catalysed by isocitrate dehydrogenase: 117287804, 117299421. Alternatively: Isocitrate + NAD+ <=> 2-Oxoglutarate + CO2 + NADH + H+ (R00709, EC 1.1.1.41). Catalysed by isocitrate dehydrogenase (NAD+): 117294964, 117295727, 117307177.
Step 4: 2-Oxoglutarate + Enzyme N6-(lipoyl)lysine => [Dihydrolipoyllysine-residue succinyltransferase] S-succinyldihydrolipoyllysine. 2-Oxoglutarate + Thiamin diphosphate <=> 3-Carboxy-1-hydroxypropyl-ThPP + CO2 (R00621, EC 1.2.4.2). Catalysed by 2-oxoglutarate dehydrogenase E1 component: 117303897. Then: 3-Carboxy-1-hydroxypropyl-ThPP + Enzyme N6-(lipoyl)lysine <=> [Dihydrolipoyllysine-residue succinyltransferase] S-succinyldihydrolipoyllysine + Thiamin diphosphate (R03316, EC 1.2.4.2). Catalysed by 2-oxoglutarate dehydrogenase E1 component: 117303897. Alternatively: 2-Oxoglutarate + Enzyme N6-(lipoyl)lysine <=> [Dihydrolipoyllysine-residue succinyltransferase] S-succinyldihydrolipoyllysine + CO2 (R01700, EC 1.2.4.2). Catalysed by 2-oxoglutarate dehydrogenase E1 component: 117303897.
Step 5: [Dihydrolipoyllysine-residue succinyltransferase] S-succinyldihydrolipoyllysine => Succinyl-CoA + Enzyme N6-(dihydrolipoyl)lysine. Succinyl-CoA + Enzyme N6-(dihydrolipoyl)lysine <=> CoA + [Dihydrolipoyllysine-residue succinyltransferase] S-succinyldihydrolipoyllysine (R02570, EC 2.3.1.61). Catalysed by 2-oxoglutarate dehydrogenase E2 component (dihydrolipoamide succinyltransferase): 117298327.
Step 6: Enzyme N6-(dihydrolipoyl)lysine => Enzyme N6-(lipoyl)lysine. Enzyme N6-(dihydrolipoyl)lysine + NAD+ <=> Enzyme N6-(lipoyl)lysine + NADH + H+ (R07618, EC 1.8.1.4). Catalysed by dihydrolipoyl dehydrogenase: 117307409.
Step 7: Succinyl-CoA <=> Succinate. GTP + Succinate + CoA <=> GDP + Orthophosphate + Succinyl-CoA (R00432, EC 6.2.1.4). Catalysed by succinyl-CoA synthetase alpha subunit: 117294555; succinyl-CoA synthetase beta subunit: 117298847, 117307240. Alternatively: ITP + Succinate + CoA <=> IDP + Orthophosphate + Succinyl-CoA (R00727, EC 6.2.1.4). Catalysed by succinyl-CoA synthetase alpha subunit: 117294555; succinyl-CoA synthetase beta subunit: 117298847, 117307240.
Step 8: Succinate <=> Fumarate. Quinone + Succinate <=> Hydroquinone + Fumarate (R02164, EC 1.3.5.1). Catalysed by succinate dehydrogenase (ubiquinone) flavoprotein subunit: 117300812; succinate dehydrogenase (ubiquinone) iron-sulfur subunit: 117302419; succinate dehydrogenase (ubiquinone) cytochrome b560 subunit: 117301547; succinate dehydrogenase (ubiquinone) membrane anchor subunit: 117301581.
Step 9: Fumarate <=> (S)-Malate. (S)-Malate <=> Fumarate + H2O (R01082, EC 4.2.1.2). Catalysed by fumarate hydratase, class I: 117302297; fumarate hydratase, class II: 117301338.
Step 10: (S)-Malate <=> Oxaloacetate. (S)-Malate + NAD+ <=> Oxaloacetate + NADH + H+ (R00342, EC 1.1.1.37). Catalysed by malate dehydrogenase: 117291883; malate dehydrogenase: 117290758.

Reaction sequence 4:
Step 1: Glycine + Lipoylprotein <=> [Protein]-S8-aminomethyldihydrolipoyllysine + CO2 (R03425, EC 1.4.4.2). Catalysed by glycine cleavage system P protein (glycine dehydrogenase): 117297954.
Step 2: [Protein]-S8-aminomethyldihydrolipoyllysine + Tetrahydrofolate <=> Dihydrolipoylprotein + 5,10-Methylenetetrahydrofolate + Ammonia (R04125, EC 2.1.2.10). Catalysed by glycine cleavage system T protein (aminomethyltransferase): 117307435.
Step 3: Dihydrolipoylprotein => Lipoylprotein. Dihydrolipoylprotein + NAD+ <=> Lipoylprotein + NADH + H+ (R03815, EC 1.8.1.4). Catalysed by dihydrolipoyl dehydrogenase: 117307409.
Step 4: From the substrate of step 2: Glycine + Tetrahydrofolate => Ammonia + 5,10-Methylenetetrahydrofolate. Glycine + Tetrahydrofolate + NAD+ <=> 5,10-Methylenetetrahydrofolate + Ammonia + CO2 + NADH + H+ (R01221, EC 1.4.1.27). Catalysed by glycine cleavage system P protein (glycine dehydrogenase): 117297954; dihydrolipoyl dehydrogenase: 117307409; glycine cleavage system T protein (aminomethyltransferase): 117307435; glycine cleavage system H protein: 117289656.

Reaction sequence 5:
Step 1: 3-Phospho-D-glycerate => 3-Phosphonooxypyruvate. 3-Phospho-D-glycerate + NAD+ <=> 3-Phosphonooxypyruvate + NADH + H+ (R01513, EC 1.1.1.95). Catalysed by D-3-phosphoglycerate dehydrogenase / 2-oxoglutarate reductase: 117300158.
Step 2: 3-Phosphonooxypyruvate => O-Phospho-L-serine. O-Phospho-L-serine + 2-Oxoglutarate <=> 3-Phosphonooxypyruvate + L-Glutamate (R04173, EC 2.6.1.52). Catalysed by phosphoserine aminotransferase: 117288414.
Step 3: O-Phospho-L-serine => L-Serine. O-Phospho-L-serine + H2O <=> L-Serine + Orthophosphate (R00582, EC 3.1.3.3). Catalysed by phosphoserine phosphatase: 117290350.

Reaction sequence 6:
Step 1: Propanoyl-CoA => (S)-Methylmalonyl-CoA. ATP + Propanoyl-CoA + HCO3- <=> ADP + Orthophosphate + (S)-Methylmalonyl-CoA (R01859, EC 6.4.1.3). Catalysed by propionyl-CoA carboxylase alpha subunit: 117298378; propionyl-CoA carboxylase beta subunit: 117298342.
Step 2: (S)-Methylmalonyl-CoA => (R)-Methylmalonyl-CoA. (R)-Methylmalonyl-CoA <=> (S)-Methylmalonyl-CoA (R02765, EC 5.1.99.1). Catalysed by methylmalonyl-CoA/ethylmalonyl-CoA epimerase: 117295441.
Step 3: (R)-Methylmalonyl-CoA <=> Succinyl-CoA (R00833, EC 5.4.99.2). Catalysed by methylmalonyl-CoA mutase: 117300313.

Reaction sequence 7 (genes listed for only part of it):
Step 1: CO2 + D-Ribulose 1,5-bisphosphate => 3-Phospho-D-glycerate. Reaction R00024. No gene is listed for this step.
Step 2: 3-Phospho-D-glycerate <=> 3-Phospho-D-glyceroyl phosphate. Reaction R01512 (117305547), as in step 7 of reaction sequence 2.
Step 3: 3-Phospho-D-glyceroyl phosphate <=> D-Glyceraldehyde 3-phosphate. Reaction R01061 (117302277), as in step 6 of reaction sequence 2.
Step 4: D-Glyceraldehyde 3-phosphate <=> Glycerone phosphate. Reaction R01015 (117302442), as in step 5 of reaction sequence 2.
Step 5: D-Glyceraldehyde 3-phosphate + Glycerone phosphate <=> D-Fructose 1,6-bisphosphate. Reaction R01068 (117289981), as in step 4 of reaction sequence 2.
Step 6: D-Fructose 1,6-bisphosphate => D-Fructose 6-phosphate. D-Fructose 1,6-bisphosphate + H2O <=> D-Fructose 6-phosphate + Orthophosphate (R00762, EC 3.1.3.11). Catalysed by fructose-1,6-bisphosphatase I: 117295459, 117295752.
Step 7: D-Fructose 6-phosphate + D-Glyceraldehyde 3-phosphate <=> D-Erythrose 4-phosphate + D-Xylulose 5-phosphate. Reaction R01067 (117306822), as in step 8 of reaction sequence 1.
Step 8: D-Erythrose 4-phosphate + Glycerone phosphate => Sedoheptulose 1,7-bisphosphate. Sedoheptulose 1,7-bisphosphate <=> Glycerone phosphate + D-Erythrose 4-phosphate (R01829, EC 4.1.2.13). Catalysed by fructose-bisphosphate aldolase, class I: 117289981.
Step 9: From the product of step 7: D-Erythrose 4-phosphate + D-Fructose 6-phosphate <=> Sedoheptulose 7-phosphate + D-Glyceraldehyde 3-phosphate. Reaction R08575 (117291245), as in step 7 of reaction sequence 1.
Step 10: From the product of step 8: Sedoheptulose 1,7-bisphosphate => Sedoheptulose 7-phosphate. Reaction R01845. No gene is listed for this step.
Step 11: Sedoheptulose 7-phosphate + D-Glyceraldehyde 3-phosphate <=> D-Ribose 5-phosphate + D-Xylulose 5-phosphate. Reaction R01641 (117306822), as in step 6 of reaction sequence 1.
Step 12: D-Ribose 5-phosphate <=> D-Ribulose 5-phosphate. Reaction R01056 (117295110), as in step 5 of reaction sequence 1.
Step 13: From the product of step 11: D-Xylulose 5-phosphate <=> D-Ribulose 5-phosphate. Reaction R01529 (117288183), as in step 4 of reaction sequence 1.
Step 14: D-Ribulose 5-phosphate => D-Ribulose 1,5-bisphosphate. Reaction R01523. No gene is listed for this step.

Reaction sequence 8 (genes listed for only part of it):
Step 1: D-Ribulose 1,5-bisphosphate => 2-Phosphoglycolate + 3-Phospho-D-glycerate. Reaction R03140. No gene is listed for this step.
Step 2: 2-Phosphoglycolate => Glycolate. 2-Phosphoglycolate + H2O <=> Glycolate + Orthophosphate (R01334, EC 3.1.3.18). Catalysed by phosphoglycolate phosphatase: 117305229.
Step 3: Glycolate + Oxygen <=> Glyoxylate + Hydrogen peroxide (R00475, EC 1.1.3.15). Catalysed by (S)-2-hydroxy-acid oxidase: 117288424, 117290963, 117293305, 117295388, 117297915, 117303733, 117303734, 117303919, 117306801.
Step 4: Hydrogen peroxide => Oxygen. 2 Hydrogen peroxide <=> Oxygen + 2 H2O (R00009, EC 1.11.1.6). Catalysed by catalase: 117291479.
Step 5: From the product of step 3: Glyoxylate + L-Glutamate => 2-Oxoglutarate + Glycine. Glycine + 2-Oxoglutarate <=> Glyoxylate + L-Glutamate (R00372, EC 2.6.1.44). Catalysed by alanine-glyoxylate transaminase / (R)-3-amino-2-methylpropionate-pyruvate transaminase: 117305989; alanine-glyoxylate transaminase / serine-glyoxylate transaminase / serine-pyruvate transaminase: 117302772.
* Alternative to step 5: Glyoxylate => Glycine. L-Alanine + Glyoxylate <=> Pyruvate + Glycine (R00369, EC 2.6.1.44). Catalysed by alanine-glyoxylate transaminase / (R)-3-amino-2-methylpropionate-pyruvate transaminase: 117305989; alanine-glyoxylate transaminase / serine-glyoxylate transaminase / serine-pyruvate transaminase: 117302772.
Step 6: Glycine => L-Serine. 5,10-Methylenetetrahydrofolate + Glycine + H2O <=> Tetrahydrofolate + L-Serine (R00945, EC 2.1.2.1). Catalysed by glycine hydroxymethyltransferase: 117287914, 117292603.
Step 7: L-Serine + Glyoxylate <=> Hydroxypyruvate + Glycine (R00588, EC 2.6.1.45). Catalysed by alanine-glyoxylate transaminase / serine-glyoxylate transaminase / serine-pyruvate transaminase: 117302772.
Step 8: Hydroxypyruvate => D-Glycerate. Reaction R01388 or R01392. No gene is listed for this step.
Step 9: D-Glycerate => 3-Phospho-D-glycerate. Reaction R01514. No gene is listed for this step.
Step 10: From the product of step 7: Glycine => Ammonia. Reaction R01221 (117297954, 117307409, 117307435, 117289656), as in step 4 of reaction sequence 4.

Reaction sequence 9 (genes listed for only part of it):
Step 1: Propanoyl-CoA => Propenoyl-CoA. Electron-transferring flavoprotein + Propanoyl-CoA <=> Reduced electron-transferring flavoprotein + Propenoyl-CoA (R04432, EC 1.3.8.1). Catalysed by butyryl-CoA dehydrogenase: 117290884. Alternatively: Propanoyl-CoA + Oxygen <=> Propenoyl-CoA + Hydrogen peroxide (R12356, EC 1.3.3.6). Catalysed by acyl-CoA oxidase: 117290730, 117300824, 117307137.
Step 2: Propenoyl-CoA => 3-Hydroxypropionyl-CoA. 3-Hydroxypropionyl-CoA <=> Propenoyl-CoA + H2O (R03045, EC 4.2.1.17). Catalysed by enoyl-CoA hydratase: 117293121.
Step 3: 3-Hydroxypropionyl-CoA => 3-Hydroxypropanoate. 3-Hydroxypropanoate + CoA <=> 3-Hydroxypropionyl-CoA + H2O (R03158, EC 3.1.2.4). Catalysed by 3-hydroxyisobutyryl-CoA hydrolase: 117287736.
Step 4: 3-Hydroxypropanoate => 3-Oxopropanoate. Reaction R01608. No gene is listed for this step.
Step 5: 3-Oxopropanoate => Acetyl-CoA. 3-Oxopropanoate + CoA + NAD+ <=> Acetyl-CoA + CO2 + NADH + H+ (R00705, EC 1.2.1.18, 1.2.1.27). Catalysed by malonate-semialdehyde dehydrogenase (acetylating) / methylmalonate-semialdehyde dehydrogenase: 117291161. Alternatively: 3-Oxopropanoate + CoA + NADP+ <=> Acetyl-CoA + CO2 + NADPH + H+ (R00706, EC 1.2.1.18). Catalysed by malonate-semialdehyde dehydrogenase (acetylating) / methylmalonate-semialdehyde dehydrogenase: 117291161.

Further reactions:
* Crotonoyl-CoA <=> (S)-3-Hydroxybutanoyl-CoA. (S)-3-Hydroxybutanoyl-CoA <=> Crotonoyl-CoA + H2O (R03026, EC 4.2.1.17). Catalysed by enoyl-CoA hydratase: 117293121.
* Acetoacetyl-CoA <=> Acetyl-CoA. 2 Acetyl-CoA <=> CoA + Acetoacetyl-CoA (R00238, EC 2.3.1.9). Catalysed by acetyl-CoA C-acetyltransferase: 117296785, 117296953.
* (2S)-Ethylmalonyl-CoA <=> (2R)-Ethylmalonyl-CoA (R09979, EC 5.1.99.1). Catalysed by methylmalonyl-CoA/ethylmalonyl-CoA epimerase: 117295441.
* Pyruvate => Oxaloacetate. ATP + Pyruvate + HCO3- <=> ADP + Orthophosphate + Oxaloacetate (R00344, EC 6.4.1.1). Catalysed by pyruvate carboxylase: 117295129.
* D-Glycerate => 2-Phospho-D-glycerate. D-Glycerate + ATP <=> 2-Phospho-D-glycerate + ADP (R08572, EC 2.7.1.165). Catalysed by glycerate 2-kinase: 117305133.
* Oxaloacetate <=> L-Aspartate. L-Aspartate + 2-Oxoglutarate <=> Oxaloacetate + L-Glutamate (R00355, EC 2.6.1.1). Catalysed by aspartate aminotransferase, cytoplasmic: 117294972; aspartate aminotransferase, mitochondrial: 117289564.
* Pyruvate <=> L-Alanine. L-Alanine + 2-Oxoglutarate <=> Pyruvate + L-Glutamate (R00258, EC 2.6.1.2). Catalysed by alanine transaminase: 117289220.
* Acetate => Acetyl-CoA. ATP + Acetate + CoA <=> AMP + Diphosphate + Acetyl-CoA (R00235, EC 6.2.1.1). Catalysed by acetyl-CoA synthetase: 117297348, 117304403.
* Glycerone => Glycerone phosphate. ATP + Glycerone <=> ADP + Glycerone phosphate (R01011, EC 2.7.1.29). Catalysed by triose/dihydroxyacetone kinase / FAD-AMP lyase (cyclizing): 117293352.
* (S)-Malate <=> Pyruvate + CO2. (S)-Malate + NADP+ <=> Pyruvate + CO2 + NADPH + H+ (R00216, EC 1.1.1.40). Catalysed by malate dehydrogenase (oxaloacetate-decarboxylating)(NADP+): 117296945.
* O-Acetyl-L-serine + Hydrogen sulfide => L-Cysteine. O-Acetyl-L-serine + Hydrogen sulfide <=> L-Cysteine + Acetate (R00897, EC 2.5.1.47). Catalysed by cysteine synthase: 117295034.
* D-Ribose 5-phosphate <=> 5-Phospho-alpha-D-ribose 1-diphosphate. ATP + D-Ribose 5-phosphate <=> AMP + 5-Phospho-alpha-D-ribose 1-diphosphate (R01049, EC 2.7.6.1). Catalysed by ribose-phosphate pyrophosphokinase: 117293856.
* 2-Oxoglutarate <=> L-Glutamate. L-Glutamate + NADP+ + H2O <=> 2-Oxoglutarate + Ammonia + NADPH + H+ (R00248, EC 1.4.1.3). Catalysed by glutamate dehydrogenase (NAD(P)+): 117303744.
* Pyruvate => Acetyl-CoA. Pyruvate + CoA + NAD+ <=> Acetyl-CoA + CO2 + NADH + H+ (R00209, EC 1.2.1.104). Catalysed by pyruvate dehydrogenase E1 component subunit alpha: 117296381; pyruvate dehydrogenase E1 component subunit beta: 117306314; dihydrolipoyl dehydrogenase: 117307409; pyruvate dehydrogenase E2 component (dihydrolipoyllysine-residue acetyltransferase): 117300845.
* Butanoyl-CoA => Crotonoyl-CoA. Butanoyl-CoA + FAD <=> FADH2 + Crotonoyl-CoA (R01175, EC 1.3.3.6, 1.3.8.1). Catalysed by acyl-CoA oxidase: 117290730, 117300824, 117307137; butyryl-CoA dehydrogenase: 117290884.
* 2-Oxoglutarate => Succinyl-CoA. 2-Oxoglutarate + CoA + NAD+ <=> Succinyl-CoA + CO2 + NADH + H+ (R08549, EC 1.2.1.105). Catalysed by 2-oxoglutarate dehydrogenase E1 component: 117303897; dihydrolipoyl dehydrogenase: 117307409; 2-oxoglutarate dehydrogenase E2 component (dihydrolipoamide succinyltransferase): 117298327.
* alpha-D-Glucose 6-phosphate <=> beta-D-Fructose 6-phosphate (R02740, EC 5.3.1.9). Catalysed by glucose-6-phosphate isomerase: 117289648.
* L-Serine => Ammonia + Pyruvate. L-Serine <=> Pyruvate + Ammonia (R00220, EC 4.3.1.17, 4.3.1.19). Catalysed by threonine dehydratase: 117298012; L-serine/L-threonine ammonia-lyase: 117290878.
* Ammonia => Carbamoyl phosphate. 2 ATP + Ammonia + CO2 + H2O <=> 2 ADP + Orthophosphate + Carbamoyl phosphate (R00149, EC 6.3.4.16). Catalysed by carbamoyl-phosphate synthase (ammonia): 117291237.
* D-Gluconic acid => 6-Phospho-D-gluconate. ATP + D-Gluconic acid <=> ADP + 6-Phospho-D-gluconate (R01737, EC 2.7.1.12). Catalysed by gluconokinase: 117295475.
* Formaldehyde => Formate. S-Formylglutathione + H2O <=> Formate + Glutathione (R00527, EC 3.1.2.12). Catalysed by S-formylglutathione hydrolase: 117298317.
* Formaldehyde => Formate. S-(Hydroxymethyl)glutathione + NAD+ <=> S-Formylglutathione + NADH + H+ (R06983, EC 1.1.1.284). Catalysed by S-(hydroxymethyl)glutathione dehydrogenase / alcohol dehydrogenase: 117304021.
* D-Glucono-1,5-lactone => D-Gluconic acid. D-Glucono-1,5-lactone + H2O <=> D-Gluconic acid (R01519, EC 3.1.1.17). Catalysed by gluconolactonase: 117302988.

The pathway described above: Carbon metabolism - Luidia clathrata (European starfish)
KEGG pathway arun01200
Class: Pathway map

Modules complete in this genome:
* Serine biosynthesis, glycerate-3P => serine (M00020)
* Citrate cycle, first carbon oxidation, oxaloacetate => 2-oxoglutarate (M00010)
* Citrate cycle, second carbon oxidation, 2-oxoglutarate => oxaloacetate (M00011)
* Glycolysis, core module involving three-carbon compounds (M00002)
* Pentose phosphate pathway (Pentose phosphate cycle) (M00004)
* PRPP biosynthesis, ribose-5P => PRPP (M00005)
* Pentose phosphate pathway, oxidative phase, glucose-6P => ribulose-5P (M00006)
* Glycolysis (Embden-Meyerhof pathway), glucose => pyruvate (M00001)
* Pentose phosphate pathway, non-oxidative phase, fructose-6P => ribose-5P (M00007)
* Citrate cycle (TCA cycle, Krebs cycle) (M00009)
* Propanoyl-CoA metabolism, propanoyl-CoA => succinyl-CoA (M00741)
* Glycine cleavage system (M00621)
* Pyruvate oxidation, pyruvate => acetyl-CoA (M00307)
